Cardiolipin Biosynthesis CL(i-13:0/i-19:0/i-19:0/i-14:0) (SMP0059421, PW060360)

Organism: Homo sapiens
Category: Disease

Summary
Cardiolipin (CL) is an important component of the inner mitochondrial membrane where it constitutes about 20% of the total lipid composition. It is essential for the optimal function of numerous enzymes that are involved in mitochondrial energy metabolism. (Wikipedia) Cardiolipin biosynthesis occurs mainly in the mitochondria, but there also exists an alternative synthesis route for CDP-diacylglycerol that takes place in the endoplasmic reticulum. This second route may supplement this pathway. All membrane-localized enzymes are coloured dark green in the image. First, dihydroxyacetone phosphate (or glycerone phosphate) from glycolysis is used by the cytosolic enzyme glycerol-3-phosphate dehydrogenase [NAD(+)] to synthesize sn-glycerol 3-phosphate. Second, the mitochondrial outer membrane enzyme glycerol-3-phosphate acyltransferase esterifies an acyl-group to the sn-1 position of sn-glycerol 3-phosphate to form 1-acyl-sn-glycerol 3-phosphate (lysophosphatidic acid or LPA). Third, the enzyme 1-acyl-sn-glycerol-3-phosphate acyltransferase converts LPA into phosphatidic acid (PA or 1,2-diacyl-sn-glycerol 3-phosphate) by esterifying an acyl-group to the sn-2 position of the glycerol backbone. PA is then transferred to the inner mitochondrial membrane to continue cardiolipin synthesis. Fourth, magnesium-dependent phosphatidate cytidylyltransferase catalyzes the conversion of PA into CDP-diacylglycerol. Fifth, CDP-diacylglycerol--glycerol-3-phosphate 3-phosphatidyltransferase synthesizes phosphatidylglycerophosphate (PGP). Sixth, phosphatidylglycerophosphatase and protein-tyrosine phosphatase dephosphorylates PGP to form phosphatidylglycerol (PG). Last, cardiolipin synthase catalyzes the synthesis of cardiolipin by transferring a phosphatidyl group from a second CDP-diacylglycerol to PG. It requires a divalent metal cation cofactor. Newly synthesized cardiolipins undergo remodeling, a process carried out by the enzyme tafazzin. A mutated tafazzin gene disrupts this post-synthetic remodeling and causes Barth syndrome (BTHS), an X-linked human disease (PMID: 16973164). BTHS patients seem to lack acyl specificity and consequently, many potential cardiolipin species can exist (PMID: 16226238).

Reactions
1. NADH + Dihydroxyacetone phosphate + Hydrogen Ion => NAD + Glycerol 3-phosphate; enzyme: Glycerol-3-phosphate dehydrogenase [NAD(+)], cytoplasmic (GPD1)
2. Isotridecanoyl-CoA + Glycerol 3-phosphate => Coenzyme A + LPA(i-13:0/0:0); enzyme: Glycerol-3-phosphate acyltransferase 1, mitochondrial (GPAM)
3. LPA(i-13:0/0:0) + Isononadecanoyl-CoA => Coenzyme A + PA(i-13:0/i-19:0); enzyme: 1-acyl-sn-glycerol-3-phosphate acyltransferase epsilon (AGPAT5)
4. Cytidine triphosphate + PA(i-13:0/i-19:0) => CDP-DG(i-13:0/i-19:0) + Pyrophosphate; enzyme: Phosphatidate cytidylyltransferase 2 (CDS2); EC 2.7.7.41
5. CDP-DG(i-13:0/i-19:0) + Glycerol 3-phosphate => PGP(i-13:0/i-19:0) + Cytidine monophosphate; enzyme: CDP-diacylglycerol--glycerol-3-phosphate 3-phosphatidyltransferase, mitochondrial (PGS1); EC 2.7.8.5
6. PGP(i-13:0/i-19:0) + Water => PG(i-13:0/i-19:0) + Phosphate; enzyme: Phosphatidylglycerophosphatase and protein-tyrosine phosphatase 1 (PTPMT1)
7. CDP-DG(i-19:0/i-14:0) + PG(i-13:0/i-19:0) => Cytidine monophosphate + CL(i-13:0/i-19:0/i-19:0/i-14:0); enzyme: Cardiolipin synthase (CRLS1)

Linked pathways
Glycolysis via Dihydroxyacetone phosphate

Proteins
Phosphatidate cytidylyltransferase 2 (CDS2, O95674); Cardiolipin synthase (CRLS1, Q9UJA2); CDP-diacylglycerol--glycerol-3-phosphate 3-phosphatidyltransferase, mitochondrial (PGS1, Q32NB8); Glycerol-3-phosphate acyltransferase 1, mitochondrial (GPAM, Q9HCL2); Glycerol-3-phosphate dehydrogenase [NAD(+)], cytoplasmic (GPD1, P21695); Phosphatidylglycerophosphatase and protein-tyrosine phosphatase 1 (PTPMT1, Q8WUK0); 1-acyl-sn-glycerol-3-phosphate acyltransferase epsilon (AGPAT5, Q9NUQ2)

Metabolites
CDP-DG(i-13:0/i-19:0); CDP-DG(i-19:0/i-14:0); CL(i-13:0/i-19:0/i-19:0/i-14:0); Coenzyme A; Cytidine monophosphate; Cytidine triphosphate; Dihydroxyacetone phosphate; Glycerol 3-phosphate; Hydrogen Ion; Isononadecanoyl-CoA; Isotridecanoyl-CoA; LPA(i-13:0/0:0); NAD; NADH; PA(i-13:0/i-19:0); PG(i-13:0/i-19:0); PGP(i-13:0/i-19:0); Phosphate; Pyrophosphate; Water

References
PMID 16678169, PMID 21173190, PMID 22409430, PMID 18238778, PMID 16460752, PMID 24549054, PMID 7772607, PMID 14702039, PMID 17974005